KBase model GCF_000016085.1: genome-scale metabolic model of Chlorobium phaeovibrioides DSM 265

The model has 914 reactions, 902 metabolites and 533 genes. Metabolites by compartment: cytosol 847, extracellular space 55.
The model file names no subsystems; reactions are grouped by the subsystem or pathway that their identifiers have in BiGG, VMH, KEGG or MetaCyc, so a group may be only a fragment of its pathway.

Subsystems (reactions, genes):
- Reactions with no subsystem: 201, 150
- Exchange and demand reactions: 58, 0
- Glycerophospholipid metabolism: 55, 14
- Pyrimidine metabolism: 45, 23
- Purine metabolism: 40, 25
- Transport: 36, 25
- Porphyrin and chlorophyll metabolism: 33, 31
- Fatty acid biosynthesis: 30, 10
- Phenylalanine, tyrosine and tryptophan biosynthesis: 18, 16
- Lipopolysaccharide biosynthesis: 18, 13
- Folate biosynthesis: 16, 10
- Glycine, serine and threonine metabolism: 16, 14
- Ubiquinone and other terpenoid-quinone biosynthesis: 15, 9
- Arginine and proline metabolism: 14, 10
- Terpenoid backbone biosynthesis: 14, 8
- Transport, Inner Membrane: 14, 6
- Glycolysis / Gluconeogenesis: 14, 14
- Cysteine and methionine metabolism: 12, 10
- Pantothenate and CoA biosynthesis: 11, 8
- Alanine, aspartate and glutamate metabolism: 11, 14
- Amino sugar and nucleotide sugar metabolism: 11, 9
- Histidine metabolism: 10, 9
- Nicotinate and nicotinamide metabolism: 10, 8
- Pentose phosphate pathway: 10, 10
- Lipopolysaccharide Biosynthesis / Recycling: 10, 0
- Citrate cycle (TCA cycle): 9, 8
- Riboflavin metabolism: 9, 5
- Valine, leucine and isoleucine biosynthesis: 8, 8
- Lysine biosynthesis: 8, 5
- Valine, leucine and isoleucine degradation: 8, 4
- Oxidative Phosphorylation: 7, 12
- One carbon pool by folate: 7, 4
- Fructose and mannose metabolism: 6, 8
- Streptomycin biosynthesis: 6, 10
- Peptidoglycan biosynthesis: 5, 3
- Vitamin B6 metabolism: 5, 4
- Thiamine metabolism: 5, 4
- Propanoate metabolism: 5, 3
- Inorganic Ion Transport and Metabolism: 5, 10
- Cofactor and Prosthetic Group Biosynthesis: 4, 6
- Methane metabolism: 4, 6
- Starch and sucrose metabolism: 4, 3
- Carotenoid biosynthesis: 3, 1
- D-Glutamine and D-glutamate metabolism: 3, 3
- Biotin metabolism: 3, 3
- Glyoxylate and dicarboxylate metabolism: 3, 2
- Cysteine Metabolism: 2, 3
- Phenylalanine metabolism: 2, 2
- Inositol phosphate metabolism: 2, 1
- Carbon fixation in photosynthetic organisms: 2, 3
- Aminobenzoate degradation: 2, 2
- Galactose metabolism: 2, 3
- superpathway of chorismate metabolism: 2, 1
- Lysine degradation: 2, 1
- Citric Acid Cycle: 2, 4
- Lipid A-core biosynthesis (E. coli K-12): 2, 1
- Butanoate metabolism: 2, 2
- Glutathione metabolism: 2, 3
- adenosylcobalamin biosynthesis II (aerobic): 2, 1
- D-Alanine metabolism: 2, 1
- aerobic respiration I (cytochrome c): 2, 5
- Nitrogen metabolism: 2, 3
- Transport, extracellular: 2, 1
- beta-Alanine metabolism: 2, 2
- long-chain fatty acid activation: 2, 1
- Fatty Acid Degradation: 2, 0
- Biosynthesis of siderophore group nonribosomal peptides: 1, 1
- superpathway of (Kdo)2-lipid A biosynthesis: 1, 1
- (aminomethyl)phosphonate degradation: 1, 1
- Methionine Metabolism: 1, 1
- Transport, Vacuolar: 1, 0
- Purine and Pyrimidine Biosynthesis: 1, 2
- superpathway of phospholipid biosynthesis I (bacteria): 1, 2
- Pyruvate metabolism: 1, 2
- Lipoic acid metabolism: 1, 1
- superoxide radicals degradation: 1, 1
- Oxidoreduction of electron transfer metabolites: 1, 12
- rubber biosynthesis: 1, 1
- heterolactic fermentation: 1, 1
- ATP biosynthesis: 1, 6
- trehalose degradation III: 1, 1
- enterobacterial common antigen biosynthesis: 1, 1
- Central Metabolism: 1, 2
- Carbon fixation pathways in prokaryotes: 1, 4
- Glycerolipid metabolism: 1, 1
- Styrene degradation: 1, 1
- Nucleotide Metabolism: 1, 1
- superpathway of histidine, purine, and pyrimidine biosynthesis: 1, 2
- Tryptophan metabolism: 1, 1
- Respiration: 1, 1
- sedoheptulose bisphosphate bypass: 1, 2
- pentose phosphate pathway (oxidative branch) I: 1, 1
- Fatty acid activation: 1, 1
- L-isoleucine degradation I: 1, 0
- L-lysine biosynthesis I: 1, 0
- Fatty Acid Metabolism: 1, 0
- Teichoic acid biosynthesis: 1, 0
- Threonine and Lysine Metabolism: 1, 0
- L-leucine degradation I: 1, 0
- Valine, leucine, and isoleucine metabolism: 1, 0
- trehalose biosynthesis I: 1, 0

Biomass reaction GramNegativeBiomass auto biomass: 35.5403 H2O + 40.1102 ATP + 0.00309647 NAD + 0.00309647 NADP + 0.00309647 CoA + 0.00309647 FAD + 0.00309647 Pyridoxal phosphate + 0.00309647 S-Adenosyl-L-methionine + 0.219088 L-Glutamate + 0.00309647 Heme + 0.00309647 Mn2+ + 0.50987 Glycine + 0.00309647 Zn2+ + 0.427934 L-Alanine + 0.135407 GTP + 0.285438 L-Lysine + 0.200831 L-Aspartate + 0.00309647 GSH + 0.00309647 Sulfate + 0.246697 L-Arginine + 0.0841036 CTP + 0.219088 L-Glutamine + 0.179456 L-Serine + 0.00309647 TPP + 0.00309647 Cu2+ + 0.127801 L-Methionine + 0.0908319 UTP + 0.00309647 Ca2+ + 0.0472019 L-Tryptophan + 0.154519 L-Phenylalanine + 0.120677 L-Tyrosine + 0.0761465 L-Cysteine + 0.00309647 Tetrahydrofolate + 0.00309647 Cl- + 0.375389 L-Leucine + 0.015059 dATP + 0.00309647 Putrescine + 0.0792636 L-Histidine + 0.184355 L-Proline + 0.200831 L-Asparagine + 0.00309647 Co2+ + 0.352233 L-Valine + 0.211073 L-Threonine + 0.00309647 Calomide + 0.00309647 10-Formyltetrahydrofolate + 0.00309647 K+ + 0.00309647 Riboflavin + 0.0169814 dGTP + 0.00309647 Mg + 0.00309647 Spermidine + 0.241799 L-Isoleucine + 0.00309647 5-Methyltetrahydrofolate + 0.0169814 dCTP + 0.015059 TTP + 0.00309647 Siroheme + 0.0250106 Bactoprenyl diphosphate + 0.00309647 Fe2+ + 0.00309647 fe3 + 0.00309647 ACP + 0.00309647 2-Demethylmenaquinone 8 + 0.0250106 core oligosaccharide lipid A + 0.00309647 Menaquinone 8 + 0.010648 phosphatidylethanolamine dioctadecanoyl + 0.010648 Phosphatidylglycerol dioctadecanoyl + 0.00309647 Ubiquinone-8 + 0.0250106 Peptidoglycan polymer (n subunits) + 0.010648 Diisoheptadecanoylphosphatidylethanolamine + 0.010648 Dianteisoheptadecanoylphosphatidylethanolamine + 0.010648 Diisoheptadecanoylphosphatidylglycerol + 0.010648 Dianteisoheptadecanoylphosphatidylglycerol + 0.010648 Stearoylcardiolipin (B. subtilis) + 0.010648 Isoheptadecanoylcardiolipin (B. subtilis) + 0.010648 Anteisoheptadecanoylcardiolipin (B. subtilis) + Protein biosynthesis + DNA replication + RNA transcription => 40 ADP + 39.9969 Phosphate + 0.484599 PPi + 40 H+ + 0.00309647 Dimethylbenzimidazole + 0.00309647 Cobinamide + Biomass + 0.00309647 apo-ACP + 0.0250106 Peptidoglycan polymer (n-1 subunits)